One subsystem of KBase model GCF_000092225.1, a genome-scale metabolic model of Tsukamurella paurometabola DSM 20162: 11 reactions and 9 genes.
The model file names no subsystems; reactions are grouped by the subsystem or pathway that their identifiers have in BiGG, VMH, KEGG or MetaCyc, so a group may be only a fragment of its pathway.

- CoA + apo-ACP <-> Adenosine 3-5-bisphosphate + ACP in the cytosol. CoA:apo-[acyl-carrier-protein] pantetheinephosphotransferase (EC 2.7.8.-, 2.7.8.7), encoded by TPAU_RS06595.
- ATP + PAN <-> ADP + H+ + 4-phosphopantothenate in the cytosol. ATP:pantothenate 4'-phosphotransferase (EC 2.7.1.33), encoded by TPAU_RS02805 or TPAU_RS15660.
- CTP + L-Cysteine + 4-phosphopantothenate -> PPi + CMP + 2 H+ + (R)-4'-Phosphopantothenoyl-L-cysteine in the cytosol. (R)-4'-Phosphopantothenate:L-cysteine ligase (EC 6.3.2.5), encoded by TPAU_RS12890.
- H+ + (R)-4'-Phosphopantothenoyl-L-cysteine -> CO2 + Phosphopantetheine in the cytosol. N-[(R)-4'-Phosphopantothenoyl]-L-cysteine carboxy-lyase (EC 4.1.1.36), encoded by TPAU_RS12890.
- ATP + Phosphopantetheine <-> PPi + Dephospho-CoA in the cytosol. ATP:pantetheine-4'-phosphate adenylyltransferase (EC 2.7.7.3), encoded by TPAU_RS07845.
- ATP + Dephospho-CoA -> ADP + CoA + H+ in the cytosol. ATP:dephospho-CoA 3'-phosphotransferase (EC 2.7.1.24), encoded by TPAU_RS12180.
- ATP + L-Cysteine + 4-phosphopantothenate -> PPi + AMP + 2 H+ + (R)-4'-Phosphopantothenoyl-L-cysteine in the cytosol. (R)-4'-Phosphopantothenate:L-cysteine ligase (EC 6.3.2.5, 6.3.2.51), encoded by TPAU_RS12890.
- NADP + Pantoate <-> NADPH + H+ + 2-Dehydropantoate in the cytosol. (R)-Pantoate:NADP+ 2-oxidoreductase (EC 1.1.1.169), encoded by TPAU_RS14335.
- H2O + 3-Methyl-2-oxobutanoate + 5-10-Methylenetetrahydrofolate <-> Tetrahydrofolate + 2-Dehydropantoate in the cytosol. 5,10-Methylenetetrahydrofolate:3-methyl-2-oxobutanoate hydroxymethyltransferase (EC 2.1.2.11), encoded by TPAU_RS07495.
- NADPH + H+ + ALCTT <-> NADP + 2,3-Dihydroxy-isovalerate in the cytosol. 2,3-Dihydroxy-3-methylbutanoate:NADP+ oxidoreductase (isomerizing) (EC 1.1.1.86), encoded by TPAU_RS14335.
- 2,3-Dihydroxy-isovalerate -> H2O + 3-Methyl-2-oxobutanoate in the cytosol. 2,3-Dihydroxy-3-methylbutanoate hydro-lyase (EC 4.2.1.9), encoded by TPAU_RS14355.

Subsystem: Pantothenate and CoA biosynthesis